A KEGG organism pathway
Organism: Desulfofundulus kuznetsovii (Prokaryotes > Bacteria > Clostridia > Desulfofundulus)
Genes are placed on KEGG's reference pathway by orthology. The organism may not use every step.

[Reaction sequence 1]
1. Uroporphyrinogen III => Precorrin 2. 2 S-Adenosyl-L-methionine + Uroporphyrinogen III <=> 2 S-Adenosyl-L-homocysteine + Precorrin 2 (R03194, EC 2.1.1.107). Catalysed by uroporphyrinogen III methyltransferase / synthase: Desku_1520.
2. Precorrin 2 => Sirohydrochlorin. Precorrin 2 + NAD+ <=> Sirohydrochlorin + NADH + H+ (R03947, EC 1.3.1.76). Catalysed by precorrin-2 dehydrogenase: Desku_1523.
3. Sirohydrochlorin => Cobalt-sirohydrochlorin. Sirohydrochlorin + Cobalt ion <=> Cobalt-sirohydrochlorin + 2 H+ (R05807, EC 4.99.1.3). Catalysed by sirohydrochlorin cobaltochelatase: Desku_1460.
4. Cobalt-sirohydrochlorin => Cobalt-factor III. Cobalt-sirohydrochlorin + S-Adenosyl-L-methionine <=> Cobalt-factor III + S-Adenosyl-L-homocysteine (R05808, EC 2.1.1.151). Catalysed by precorrin-2/cobalt-factor-2 C20-methyltransferase: Desku_1465.
5. Cobalt-factor III => Cobalt-precorrin 4. S-Adenosyl-L-methionine + Cobalt-factor III + Reduced acceptor <=> S-Adenosyl-L-homocysteine + Cobalt-precorrin 4 + Acceptor (R11580, EC 2.1.1.272). Catalysed by precorrin-3B C17-methyltransferase / cobalt-factor III methyltransferase: Desku_1462.
6. Cobalt-precorrin 4 => Cobalt-precorrin 5A. Cobalt-precorrin 4 + S-Adenosyl-L-methionine <=> Cobalt-precorrin 5A + S-Adenosyl-L-homocysteine (R05810, EC 2.1.1.271). Catalysed by precorrin-4/cobalt-precorrin-4 C11-methyltransferase: Desku_1464.
7. Cobalt-precorrin 5A => Cobalt-precorrin 5B. Cobalt-precorrin 5A + H2O <=> Cobalt-precorrin 5B + Acetaldehyde (R07772, EC 3.7.1.12). Catalysed by cobalt-precorrin 5A hydrolase: Desku_1463.
8. Cobalt-precorrin 5B => Cobalt-precorrin 6. Cobalt-precorrin 5B + S-Adenosyl-L-methionine <=> Cobalt-precorrin 6 + S-Adenosyl-L-homocysteine (R07773, EC 2.1.1.195). Catalysed by cobalt-precorrin-5B (C1)-methyltransferase: Desku_1468.
9. Cobalt-precorrin 6 => Cobalt-dihydro-precorrin 6. Cobalt-precorrin 6 + NADH + H+ <=> Cobalt-dihydro-precorrin 6 + NAD+ (R05812, EC 1.3.1.106). Catalysed by precorrin-6A/cobalt-precorrin-6A reductase: Desku_1461, Desku_1995.
10. Cobalt-dihydro-precorrin 6 => Cobalt-precorrin 7. Cobalt-dihydro-precorrin 6 + S-Adenosyl-L-methionine <=> Cobalt-precorrin 7 + S-Adenosyl-L-homocysteine + CO2 (R07774, EC 2.1.1.196). Catalysed by cobalt-precorrin-6B (C15)-methyltransferase: Desku_1466.
11. Cobalt-precorrin 7 => Cobalt-precorrin 8. Cobalt-precorrin 7 + S-Adenosyl-L-methionine <=> Cobalt-precorrin 8 + S-Adenosyl-L-homocysteine (R07775, EC 2.1.1.289). Catalysed by cobalt-precorrin-7 (C5)-methyltransferase: Desku_1467.
12. Cobalt-precorrin 8 <=> Cobyrinate (R05814, EC 5.4.99.60). Catalysed by precorrin-8X/cobalt-precorrin-8 methylmutase: Desku_1459.
13. Cobyrinate => Cob(II)yrinate a,c diamide. Cobyrinate + 2 L-Glutamine + 2 ATP + 2 H2O <=> Cob(II)yrinate a,c diamide + 2 L-Glutamate + 2 ADP + 2 Orthophosphate (R05815, EC 6.3.5.11). Catalysed by cobyrinic acid a,c-diamide synthase: Desku_2368, Desku_3484.

[Reaction sequence 2]
1. UMP <=> UDP. ATP + UMP <=> ADP + UDP (R00158, EC 2.7.4.22). Catalysed by uridylate kinase: Desku_2560.
2. UDP <=> UTP. ATP + UDP <=> ADP + UTP (R00156, EC 2.7.4.6). Catalysed by nucleoside-diphosphate kinase: Desku_0214.
3. UTP => CTP. ATP + UTP + Ammonia <=> ADP + Orthophosphate + CTP (R00571, EC 6.3.4.2). Catalysed by CTP synthase: Desku_3466. Alternatively: ATP + UTP + L-Glutamine + H2O <=> ADP + Orthophosphate + CTP + L-Glutamate (R00573, EC 6.3.4.2). Catalysed by CTP synthase: Desku_3466.
4. CTP <=> CDP. ATP + CDP <=> ADP + CTP (R00570, EC 2.7.4.6). Catalysed by nucleoside-diphosphate kinase: Desku_0214.

[Reaction sequence 3]
1. Pantothenate => D-4'-Phosphopantothenate. ATP + Pantothenate <=> ADP + D-4'-Phosphopantothenate (R03018, EC 2.7.1.33). Catalysed by type III pantothenate kinase: Desku_3200.
2. D-4'-Phosphopantothenate => (R)-4'-Phosphopantothenoyl-L-cysteine. CTP + D-4'-Phosphopantothenate + L-Cysteine <=> CMP + Diphosphate + (R)-4'-Phosphopantothenoyl-L-cysteine (R04231, EC 6.3.2.5). Catalysed by phosphopantothenoylcysteine decarboxylase / phosphopantothenate---cysteine ligase: Desku_1307.
3. (R)-4'-Phosphopantothenoyl-L-cysteine => Pantetheine 4'-phosphate. (R)-4'-Phosphopantothenoyl-L-cysteine <=> Pantetheine 4'-phosphate + CO2 (R03269, EC 4.1.1.36). Catalysed by phosphopantothenoylcysteine decarboxylase / phosphopantothenate---cysteine ligase: Desku_1307.
4. Pantetheine 4'-phosphate => Dephospho-CoA. ATP + Pantetheine 4'-phosphate <=> Diphosphate + Dephospho-CoA (R03035, EC 2.7.7.3). Catalysed by pantetheine-phosphate adenylyltransferase: Desku_1254.
5. Dephospho-CoA => CoA. ATP + Dephospho-CoA <=> ADP + CoA (R00130, EC 2.7.1.24). Catalysed by dephospho-CoA kinase: Desku_3145.

[Reaction sequence 4]
1. Pimeloyl-[acyl-carrier protein] => 8-Amino-7-oxononanoate. Pimeloyl-[acyl-carrier protein] + L-Alanine <=> 8-Amino-7-oxononanoate + Acyl-carrier protein + CO2 (R10124, EC 2.3.1.47). Catalysed by 8-amino-7-oxononanoate synthase: Desku_2246.
2. New starting compound: Pimeloyl-CoA => 8-Amino-7-oxononanoate. Pimeloyl-CoA + L-Alanine <=> 8-Amino-7-oxononanoate + CoA + CO2 (R03210, EC 2.3.1.47). Catalysed by 8-amino-7-oxononanoate synthase: Desku_2246.
3. 8-Amino-7-oxononanoate => 7,8-Diaminononanoate. S-Adenosyl-L-methionine + 8-Amino-7-oxononanoate <=> S-Adenosyl-4-methylthio-2-oxobutanoate + 7,8-Diaminononanoate (R03231, EC 2.6.1.62). Catalysed by adenosylmethionine---8-amino-7-oxononanoate aminotransferase: Desku_1296.
4. 7,8-Diaminononanoate => Dethiobiotin. ATP + 7,8-Diaminononanoate + CO2 <=> ADP + Orthophosphate + Dethiobiotin (R03182, EC 6.3.3.3). Catalysed by dethiobiotin synthetase: Desku_1295.
5. Dethiobiotin => Biotin. Dethiobiotin + Sulfur donor + 2 S-Adenosyl-L-methionine + 2 e- + 2 H+ <=> Biotin + 2 L-Methionine + 2 5'-Deoxyadenosine (R01078, EC 2.8.1.6). Catalysed by biotin synthase: Desku_1297, Desku_2317.

[Reaction sequence 5]
1. IMP => N6-(1,2-Dicarboxyethyl)-AMP. GTP + IMP + L-Aspartate <=> GDP + Orthophosphate + N6-(1,2-Dicarboxyethyl)-AMP (R01135, EC 6.3.4.4). Catalysed by adenylosuccinate synthase: Desku_3543.
2. N6-(1,2-Dicarboxyethyl)-AMP => AMP. N6-(1,2-Dicarboxyethyl)-AMP <=> Fumarate + AMP (R01083, EC 4.3.2.2). Catalysed by adenylosuccinate lyase: Desku_1701.
3. AMP => ADP. ATP + AMP <=> 2 ADP (R00127, EC 2.7.4.3). Catalysed by adenylate kinase: Desku_1453.
4. ADP => ATP. ATP + NDP <=> ADP + Nucleoside triphosphate (R00331, EC 2.7.4.6). Catalysed by nucleoside-diphosphate kinase: Desku_0214.

[Reaction sequence 6]
1. Tetrahydrofolate => 5,10-Methylenetetrahydrofolate. 5,10-Methylenetetrahydrofolate + Glycine + H2O <=> Tetrahydrofolate + L-Serine (R00945, EC 2.1.2.1). Catalysed by glycine hydroxymethyltransferase: Desku_3438.
2. 5,10-Methylenetetrahydrofolate <=> 5,10-Methenyltetrahydrofolate. 5,10-Methylenetetrahydrofolate + NADP+ <=> 5,10-Methenyltetrahydrofolate + NADPH (R01220, EC 1.5.1.5). Catalysed by methylenetetrahydrofolate dehydrogenase (NADP+) / methenyltetrahydrofolate cyclohydrolase: Desku_1934.
3. 5,10-Methenyltetrahydrofolate <=> 10-Formyltetrahydrofolate. 5,10-Methenyltetrahydrofolate + H2O <=> 10-Formyltetrahydrofolate + H+ (R01655, EC 3.5.4.9). Catalysed by methylenetetrahydrofolate dehydrogenase (NADP+) / methenyltetrahydrofolate cyclohydrolase: Desku_1934; methenyltetrahydrofolate cyclohydrolase: Desku_1933.
4. 10-Formyltetrahydrofolate => Tetrahydrofolate. Tetrahydrofolate + Formate + ATP <=> ADP + Orthophosphate + 10-Formyltetrahydrofolate (R00943, EC 6.3.4.3). Catalysed by formate--tetrahydrofolate ligase: Desku_0216.

[Reaction sequence 7]
1. Siroheme => 12,18-Didecarboxysiroheme. Siroheme <=> 12,18-Didecarboxysiroheme + 2 CO2 (R12000, EC 4.1.1.111). Catalysed by siroheme decarboxylase: Desku_1515, Desku_1516.
2. 12,18-Didecarboxysiroheme <=> Fe-coproporphyrin III (R12001). Catalysed by Fe-coproporphyrin III synthase: Desku_1519.
3. Fe-coproporphyrin III => Heme. Fe-coproporphyrin III + 2 S-Adenosyl-L-methionine <=> Heme + 2 CO2 + 2 5'-Deoxyadenosine + 2 L-Methionine (R12002, EC 1.3.98.6). Catalysed by AdoMet-dependent heme synthase: Desku_1517.

[Reaction sequence 8 (genes listed for only part of it)]
1. Cob(II)yrinate a,c diamide => Adenosyl cobyrinate a,c diamide. 2 ATP + 2 Cob(II)yrinate a,c diamide + [Reduced NADPH---hemoprotein reductase] <=> 2 Triphosphate + 2 Adenosyl cobyrinate a,c diamide + [Oxidized NADPH---hemoprotein reductase] (R12184, EC 2.5.1.17). Catalysed by cob(I)alamin adenosyltransferase: Desku_0045, Desku_1209.
2. Adenosyl cobyrinate a,c diamide => Adenosyl cobyrinate hexaamide. Adenosyl cobyrinate a,c diamide + 4 L-Glutamine + 4 ATP + 4 H2O <=> Adenosyl cobyrinate hexaamide + 4 L-Glutamate + 4 Orthophosphate + 4 ADP (R05225, EC 6.3.5.10). Catalysed by adenosylcobyric acid synthase: Desku_2370.
3. Adenosyl cobyrinate hexaamide => Adenosyl cobinamide. ATP + Adenosyl cobyrinate hexaamide + (R)-1-Aminopropan-2-ol <=> ADP + Orthophosphate + Adenosyl cobinamide (R07302, EC 6.3.1.10). Catalysed by adenosylcobinamide-phosphate synthase: Desku_2369.
4. Adenosyl cobinamide => Adenosyl cobinamide phosphate. Adenosyl cobinamide + ATP <=> Adenosyl cobinamide phosphate + ADP (R05221, EC 2.7.1.156). Catalysed by adenosylcobinamide kinase / adenosylcobinamide-phosphate guanylyltransferase: Desku_2371. Alternatively: Adenosyl cobinamide + GTP <=> Adenosyl cobinamide phosphate + GDP (R06558, EC 2.7.1.156). Catalysed by adenosylcobinamide kinase / adenosylcobinamide-phosphate guanylyltransferase: Desku_2371.
  Alternative to steps 3-4: Adenosyl cobyrinate hexaamide => Adenosyl cobinamide phosphate. Adenosyl cobyrinate hexaamide + D-1-Aminopropan-2-ol O-phosphate + ATP <=> Adenosyl cobinamide phosphate + ADP + Orthophosphate (R06529, EC 6.3.1.10). Catalysed by adenosylcobinamide-phosphate synthase: Desku_2369.
5. Adenosyl cobinamide phosphate => Adenosine-GDP-cobinamide. Adenosyl cobinamide phosphate + GTP <=> Adenosine-GDP-cobinamide + Diphosphate (R05222, EC 2.7.7.62). Catalysed by adenosylcobinamide kinase / adenosylcobinamide-phosphate guanylyltransferase: Desku_2371.
6. New starting compound: Dimethylbenzimidazole => N1-(5-Phospho-alpha-D-ribosyl)-5,6-dimethylbenzimidazole. Nicotinate D-ribonucleotide + Dimethylbenzimidazole <=> Nicotinate + N1-(5-Phospho-alpha-D-ribosyl)-5,6-dimethylbenzimidazole + H+ (R04148, EC 2.4.2.21). Catalysed by nicotinate-nucleotide--dimethylbenzimidazole phosphoribosyltransferase: Desku_1002.
7. N1-(5-Phospho-alpha-D-ribosyl)-5,6-dimethylbenzimidazole => alpha-Ribazole. Reaction R04594. No gene is listed for this step.
8. Adenosine-GDP-cobinamide + alpha-Ribazole => Cobamide coenzyme. Cobamide coenzyme + GMP <=> Adenosine-GDP-cobinamide + alpha-Ribazole (R05223, EC 2.7.8.26). Catalysed by adenosylcobinamide-GDP ribazoletransferase: Desku_2367.

[Reaction sequence 9 (genes listed for only part of it)]
1. GTP => 2,5-Diamino-6-(5-phospho-D-ribosylamino)pyrimidin-4(3H)-one. GTP + 4 H2O <=> Formate + 2,5-Diamino-6-(5-phospho-D-ribosylamino)pyrimidin-4(3H)-one + 2 Orthophosphate (R00425, EC 3.5.4.25). Catalysed by 3,4-dihydroxy 2-butanone 4-phosphate synthase / GTP cyclohydrolase II: Desku_1246.
2. 2,5-Diamino-6-(5-phospho-D-ribosylamino)pyrimidin-4(3H)-one => 5-Amino-6-(5'-phosphoribosylamino)uracil. 2,5-Diamino-6-(5-phospho-D-ribosylamino)pyrimidin-4(3H)-one + H2O <=> 5-Amino-6-(5'-phosphoribosylamino)uracil + Ammonia (R03459, EC 3.5.4.26). Catalysed by diaminohydroxyphosphoribosylaminopyrimidine deaminase / 5-amino-6-(5-phosphoribosylamino)uracil reductase: Desku_1244.
3. 5-Amino-6-(5'-phosphoribosylamino)uracil => 5-Amino-6-(5'-phospho-D-ribitylamino)uracil. 5-Amino-6-(5'-phospho-D-ribitylamino)uracil + NADP+ <=> 5-Amino-6-(5'-phosphoribosylamino)uracil + NADPH + H+ (R03458, EC 1.1.1.193). Catalysed by diaminohydroxyphosphoribosylaminopyrimidine deaminase / 5-amino-6-(5-phosphoribosylamino)uracil reductase: Desku_1244.
4. 5-Amino-6-(5'-phospho-D-ribitylamino)uracil => 5-Amino-6-(1-D-ribitylamino)uracil. Reaction R07280. No gene is listed for this step.
5. New starting compound: D-Ribulose 5-phosphate => L-3,4-Dihydroxybutan-2-one 4-phosphate. D-Ribulose 5-phosphate <=> L-3,4-Dihydroxybutan-2-one 4-phosphate + Formate (R07281, EC 4.1.99.12). Catalysed by 3,4-dihydroxy 2-butanone 4-phosphate synthase / GTP cyclohydrolase II: Desku_1246.
6. 5-Amino-6-(1-D-ribitylamino)uracil + L-3,4-Dihydroxybutan-2-one 4-phosphate => 6,7-Dimethyl-8-(D-ribityl)lumazine. 5-Amino-6-(1-D-ribitylamino)uracil + L-3,4-Dihydroxybutan-2-one 4-phosphate <=> 6,7-Dimethyl-8-(D-ribityl)lumazine + 2 H2O + Orthophosphate (R04457, EC 2.5.1.78). Catalysed by 6,7-dimethyl-8-ribityllumazine synthase: Desku_1247.
7. 6,7-Dimethyl-8-(D-ribityl)lumazine => Riboflavin. 2 6,7-Dimethyl-8-(D-ribityl)lumazine <=> Riboflavin + 5-Amino-6-(1-D-ribitylamino)uracil (R00066, EC 2.5.1.9). Catalysed by riboflavin synthase: Desku_1245.
8. Riboflavin => FMN. ATP + Riboflavin <=> ADP + FMN (R00549, EC 2.7.1.26). Catalysed by riboflavin kinase / FMN adenylyltransferase: Desku_2539.
9. FMN => FAD. ATP + FMN <=> Diphosphate + FAD (R00161, EC 2.7.7.2). Catalysed by riboflavin kinase / FMN adenylyltransferase: Desku_2539.

[Reaction sequence 10 (genes listed for only part of it)]
1. Uroporphyrinogen III => Precorrin 2. Reaction R03194 (Desku_1520), as in step 1 of reaction sequence 1.
2. Precorrin 2 => Precorrin 3A. S-Adenosyl-L-methionine + Precorrin 2 <=> S-Adenosyl-L-homocysteine + Precorrin 3A + H+ (R03948, EC 2.1.1.130). Catalysed by precorrin-2/cobalt-factor-2 C20-methyltransferase: Desku_1465.
3. Precorrin 3A => Precorrin 3B. Reaction R05217. No gene is listed for this step.
4. Precorrin 3B => Precorrin 4. S-Adenosyl-L-methionine + Precorrin 3B <=> S-Adenosyl-L-homocysteine + Precorrin 4 (R05180, EC 2.1.1.131). Catalysed by precorrin-3B C17-methyltransferase / cobalt-factor III methyltransferase: Desku_1462.
5. Precorrin 4 => Precorrin 5. S-Adenosyl-L-methionine + Precorrin 4 <=> S-Adenosyl-L-homocysteine + Precorrin 5 (R05181, EC 2.1.1.133). Catalysed by precorrin-4/cobalt-precorrin-4 C11-methyltransferase: Desku_1464.
6. Precorrin 5 => Precorrin 6X. Reaction R05219. No gene is listed for this step.
7. Precorrin 6X => Precorrin 6Y. Precorrin 6Y + NADP+ <=> Precorrin 6X + NADPH + H+ (R05150, EC 1.3.1.54). Catalysed by precorrin-6A/cobalt-precorrin-6A reductase: Desku_1461, Desku_1995.
8. Precorrin 6Y => Precorrin 8X. Reaction R05149. No gene is listed for this step.
9. Precorrin 8X <=> Hydrogenobyrinate (R05177, EC 5.4.99.61). Catalysed by precorrin-8X/cobalt-precorrin-8 methylmutase: Desku_1459.
10. Hydrogenobyrinate => Hydrogenobyrinate a,c diamide. Hydrogenobyrinate + 2 L-Glutamine + 2 ATP + 2 H2O <=> Hydrogenobyrinate a,c diamide + 2 Orthophosphate + 2 L-Glutamate + 2 ADP (R05224, EC 6.3.5.9). Catalysed by cobyrinic acid a,c-diamide synthase: Desku_2368, Desku_3484.
11. Hydrogenobyrinate a,c diamide => Cob(II)yrinate a,c diamide. Hydrogenobyrinate a,c diamide + Cobalt ion + ATP + H2O <=> Cob(II)yrinate a,c diamide + Orthophosphate + ADP + H+ (R05227, EC 6.6.1.2). Catalysed by cobaltochelatase CobN: Desku_2189, Desku_2227, Desku_2242.

[Reaction sequence 11 (genes listed for only part of it)]
1. L-Glutamyl-tRNA(Glu) => (S)-4-Amino-5-oxopentanoate. L-Glutamyl-tRNA(Glu) + NADPH + H+ <=> (S)-4-Amino-5-oxopentanoate + tRNA(Glu) + NADP+ (R04109, EC 1.2.1.70). Catalysed by glutamyl-tRNA reductase: Desku_1522.
2. (S)-4-Amino-5-oxopentanoate => 5-Aminolevulinate. 5-Aminolevulinate <=> (S)-4-Amino-5-oxopentanoate (R02272, EC 5.4.3.8). Catalysed by glutamate-1-semialdehyde 2,1-aminomutase: Desku_1514.
3. 5-Aminolevulinate => Porphobilinogen. 2 5-Aminolevulinate <=> Porphobilinogen + 2 H2O (R00036, EC 4.2.1.24). Catalysed by porphobilinogen synthase: Desku_1518.
4. Porphobilinogen => Hydroxymethylbilane. 4 Porphobilinogen + H2O <=> Hydroxymethylbilane + 4 Ammonia (R00084, EC 2.5.1.61). Catalysed by hydroxymethylbilane synthase: Desku_1521.
5. Hydroxymethylbilane => Uroporphyrinogen III. Hydroxymethylbilane <=> Uroporphyrinogen III + H2O (R03165, EC 4.2.1.75). Catalysed by uroporphyrinogen III methyltransferase / synthase: Desku_1520.
6. Uroporphyrinogen III => Precorrin 2. Reaction R03194 (Desku_1520), as in step 1 of reaction sequence 1.
7. Precorrin 2 => Sirohydrochlorin. Reaction R03947 (Desku_1523), as in step 2 of reaction sequence 1.
8. Sirohydrochlorin => Siroheme. Reaction R02864. No gene is listed for this step.

[Reaction sequence 12]
1. L-Glutamine => Carbamoyl phosphate. 2 ATP + L-Glutamine + HCO3- + H2O <=> 2 ADP + Orthophosphate + L-Glutamate + Carbamoyl phosphate (R00575, EC 6.3.5.5). Catalysed by carbamoyl-phosphate synthase large subunit: Desku_0349, Desku_1286, Desku_1736; carbamoyl-phosphate synthase small subunit: Desku_1285.
2. Carbamoyl phosphate => N-Carbamoyl-L-aspartate. Carbamoyl phosphate + L-Aspartate <=> Orthophosphate + N-Carbamoyl-L-aspartate (R01397, EC 2.1.3.2). Catalysed by aspartate carbamoyltransferase catalytic subunit: Desku_1283.
3. N-Carbamoyl-L-aspartate => (S)-Dihydroorotate. (S)-Dihydroorotate + H2O <=> N-Carbamoyl-L-aspartate (R01993, EC 3.5.2.3). Catalysed by dihydroorotase: Desku_1284.
4. (S)-Dihydroorotate => Orotate. (S)-Dihydroorotate + NAD+ <=> Orotate + H+ + NADH (R01869, EC 1.3.1.14). Catalysed by dihydroorotate dehydrogenase electron transfer subunit: Desku_1288; dihydroorotate dehydrogenase (NAD+) catalytic subunit: Desku_1289.
5. Orotate + 5-Phospho-alpha-D-ribose 1-diphosphate => Orotidine 5'-phosphate. Orotidine 5'-phosphate + Diphosphate <=> Orotate + 5-Phospho-alpha-D-ribose 1-diphosphate (R01870, EC 2.4.2.10). Catalysed by orotate phosphoribosyltransferase: Desku_1292.
6. Orotidine 5'-phosphate => UMP. Orotidine 5'-phosphate <=> UMP + CO2 (R00965, EC 4.1.1.23). Catalysed by orotidine-5'-phosphate decarboxylase: Desku_1290.

[Reaction sequence 13 (genes listed for only part of it)]
1. Malonyl-[acyl-carrier protein] => Malonyl-[acp] methyl ester. Reaction R09543. No gene is listed for this step.
2. Malonyl-[acp] methyl ester => 3-Ketoglutaryl-[acp] methyl ester. Malonyl-[acp] methyl ester + Malonyl-[acyl-carrier protein] <=> 3-Ketoglutaryl-[acp] methyl ester + CO2 + Acyl-carrier protein (R10115, EC 2.3.1.179). Catalysed by 3-oxoacyl-[acyl-carrier-protein] synthase II: Desku_2292.
3. 3-Ketoglutaryl-[acp] methyl ester => 3-Hydroxyglutaryl-[acp] methyl ester. 3-Ketoglutaryl-[acp] methyl ester + NADPH + H+ <=> 3-Hydroxyglutaryl-[acp] methyl ester + NADP+ (R10116, EC 1.1.1.100). Catalysed by 3-oxoacyl-[acyl-carrier protein] reductase: Desku_2294, Desku_2521.
4. 3-Hydroxyglutaryl-[acp] methyl ester => Enoylglutaryl-[acp] methyl ester. 3-Hydroxyglutaryl-[acp] methyl ester <=> Enoylglutaryl-[acp] methyl ester + H2O (R10117, EC 4.2.1.59). Catalysed by 3-hydroxyacyl-[acyl-carrier-protein] dehydratase: Desku_3370.
5. Enoylglutaryl-[acp] methyl ester => Glutaryl-[acp] methyl ester. Reaction R10118. No gene is listed for this step.
6. Glutaryl-[acp] methyl ester => 3-Ketopimeloyl-[acp] methyl ester. Glutaryl-[acp] methyl ester + Malonyl-[acyl-carrier protein] <=> 3-Ketopimeloyl-[acp] methyl ester + CO2 + Acyl-carrier protein (R10119, EC 2.3.1.179). Catalysed by 3-oxoacyl-[acyl-carrier-protein] synthase II: Desku_2292.
7. 3-Ketopimeloyl-[acp] methyl ester => 3-Hydroxypimeloyl-[acp] methyl ester. 3-Ketopimeloyl-[acp] methyl ester + NADPH + H+ <=> 3-Hydroxypimeloyl-[acp] methyl ester + NADP+ (R10120, EC 1.1.1.100). Catalysed by 3-oxoacyl-[acyl-carrier protein] reductase: Desku_2294, Desku_2521.
8. 3-Hydroxypimeloyl-[acp] methyl ester => Enoylpimeloyl-[acp] methyl ester. 3-Hydroxypimeloyl-[acp] methyl ester <=> Enoylpimeloyl-[acp] methyl ester + H2O (R10121, EC 4.2.1.59). Catalysed by 3-hydroxyacyl-[acyl-carrier-protein] dehydratase: Desku_3370.
9. Enoylpimeloyl-[acp] methyl ester => Pimeloyl-[acyl-carrier protein] methyl ester. Reaction R10122. No gene is listed for this step.
10. Pimeloyl-[acyl-carrier protein] methyl ester => Pimeloyl-[acyl-carrier protein]. Reaction R09725. No gene is listed for this step.

[Reaction sequence 14 (genes listed for only part of it)]
1. L-Aspartate => Iminoaspartate. L-Aspartate + Oxygen <=> Iminoaspartate + Hydrogen peroxide (R00481, EC 1.4.3.16). Catalysed by L-aspartate oxidase: Desku_3228.
2. Iminoaspartate => Quinolinate. Reaction R04292. No gene is listed for this step.
3. Quinolinate => Nicotinate D-ribonucleotide. Nicotinate D-ribonucleotide + Diphosphate + CO2 <=> Quinolinate + 5-Phospho-alpha-D-ribose 1-diphosphate (R03348, EC 2.4.2.19). Catalysed by nicotinate-nucleotide pyrophosphorylase (carboxylating): Desku_0614, Desku_3227.
4. Nicotinate D-ribonucleotide => Deamino-NAD+. ATP + Nicotinate D-ribonucleotide <=> Diphosphate + Deamino-NAD+ (R03005, EC 2.7.7.18). Catalysed by nicotinate-nucleotide adenylyltransferase: Desku_0433.
5. Deamino-NAD+ => NAD+. ATP + Deamino-NAD+ + Ammonia <=> AMP + Diphosphate + NAD+ (R00189, EC 6.3.1.5). Catalysed by NAD+ synthase: Desku_0662. Alternatively: ATP + Deamino-NAD+ + L-Glutamine + H2O <=> AMP + Diphosphate + NAD+ + L-Glutamate (R00257, EC 6.3.5.1). Catalysed by NAD+ synthase (glutamine-hydrolysing): Desku_3337.

[Reaction sequence 15 (genes listed for only part of it)]
1. L-Valine <=> 3-Methyl-2-oxobutanoic acid. L-Valine + 2-Oxoglutarate <=> 3-Methyl-2-oxobutanoic acid + L-Glutamate (R01214, EC 2.6.1.42). Catalysed by branched-chain amino acid aminotransferase: Desku_2269, Desku_2894.
2. 3-Methyl-2-oxobutanoic acid => 2-Dehydropantoate. 5,10-Methylenetetrahydrofolate + 3-Methyl-2-oxobutanoic acid + H2O <=> Tetrahydrofolate + 2-Dehydropantoate (R01226, EC 2.1.2.11). Catalysed by 3-methyl-2-oxobutanoate hydroxymethyltransferase: Desku_3263.
3. 2-Dehydropantoate => (R)-Pantoate. Reaction R02472. No gene is listed for this step.
4. New starting compound: L-Aspartate => beta-Alanine. L-Aspartate <=> beta-Alanine + CO2 (R00489, EC 4.1.1.11). Catalysed by aspartate 1-decarboxylase: Desku_3261.
5. (R)-Pantoate + beta-Alanine => Pantothenate. ATP + (R)-Pantoate + beta-Alanine <=> AMP + Diphosphate + Pantothenate (R02473, EC 6.3.2.1). Catalysed by pantoate--beta-alanine ligase: Desku_3262.

[Reaction sequence 16 (genes listed for only part of it)]
1. Glycine + NAD+ => ADP-5-ethyl-4-methylthiazole-2-carboxylate. NAD+ + Glycine + Hydrogen sulfide <=> Nicotinamide + ADP-5-ethyl-4-methylthiazole-2-carboxylate + 3 H2O (R12026, EC 2.4.2.59). Catalysed by sulfide-dependent adenosine diphosphate thiazole synthase: Desku_1659.
2. ADP-5-ethyl-4-methylthiazole-2-carboxylate => 2-(2-Carboxy-4-methylthiazol-5-yl)ethyl phosphate. Reaction R10711. No gene is listed for this step.
3. New starting compound: Aminoimidazole ribotide => 4-Amino-2-methyl-5-(phosphooxymethyl)pyrimidine. Aminoimidazole ribotide + S-Adenosyl-L-methionine <=> 4-Amino-2-methyl-5-(phosphooxymethyl)pyrimidine + 5'-Deoxyadenosine + L-Methionine + Formate + CO (R03472, EC 4.1.99.17). Catalysed by phosphomethylpyrimidine synthase: Desku_0544.
4. 4-Amino-2-methyl-5-(phosphooxymethyl)pyrimidine => 4-Amino-5-hydroxymethyl-2-methylpyrimidine diphosphate. Reaction R04509. No gene is listed for this step.
5. 4-Amino-5-hydroxymethyl-2-methylpyrimidine diphosphate + 2-(2-Carboxy-4-methylthiazol-5-yl)ethyl phosphate => Thiamin monophosphate. 4-Amino-5-hydroxymethyl-2-methylpyrimidine diphosphate + 2-(2-Carboxy-4-methylthiazol-5-yl)ethyl phosphate <=> Thiamin monophosphate + Diphosphate + CO2 (R10712, EC 2.5.1.3). Catalysed by thiamine-phosphate pyrophosphorylase: Desku_0543.
6. Thiamin monophosphate => Thiamin diphosphate. ATP + Thiamin monophosphate <=> ADP + Thiamin diphosphate (R00617, EC 2.7.4.16). Catalysed by thiamine-monophosphate kinase: Desku_0545.

[Reaction sequence 17 (genes listed for only part of it)]
1. Chorismate => 3-[(1-Carboxyvinyl)oxy]benzoate. Chorismate <=> 3-[(1-Carboxyvinyl)oxy]benzoate + H2O (R10666, EC 4.2.1.151). Catalysed by chorismate dehydratase: Desku_1549.
2. 3-[(1-Carboxyvinyl)oxy]benzoate => 6-Amino-6-deoxyfutalosine. S-Adenosyl-L-methionine + 3-[(1-Carboxyvinyl)oxy]benzoate + H2O <=> 6-Amino-6-deoxyfutalosine + L-Methionine + HCO3- (R10667, EC 2.5.1.120). Catalysed by aminodeoxyfutalosine synthase: Desku_1550.
3. 6-Amino-6-deoxyfutalosine => Dehypoxanthine futalosine. Reaction R10668. No gene is listed for this step.
4. Dehypoxanthine futalosine => Cyclic dehypoxanthine futalosine. Dehypoxanthine futalosine + S-Adenosyl-L-methionine <=> Cyclic dehypoxanthine futalosine + 5'-Deoxyadenosine + L-Methionine (R08588, EC 1.21.98.1). Catalysed by cyclic dehypoxanthinyl futalosine synthase: Desku_1548.
5. Cyclic dehypoxanthine futalosine => 1,4-Dihydroxy-6-naphthoate. Reaction R08589. No gene is listed for this step.

[Further reactions]
  L-Glutamate => L-Glutamyl-tRNA(Glu). tRNA(Glu) + L-Glutamate + ATP <=> L-Glutamyl-tRNA(Glu) + Diphosphate + AMP (R05578, EC 6.1.1.24). Catalysed by nondiscriminating glutamyl-tRNA synthetase: Desku_3144.
  L-Tyrosine => Iminoglycine. L-Tyrosine + S-Adenosyl-L-methionine + Reduced acceptor <=> Iminoglycine + 4-Cresol + 5'-Deoxyadenosine + L-Methionine + Acceptor (R10246, EC 4.1.99.19). Catalysed by 2-iminoacetate synthase: Desku_2316.
  Demethylmenaquinol => Menaquinol. Demethylmenaquinol + S-Adenosyl-L-methionine <=> Menaquinol + S-Adenosyl-L-homocysteine (R09736, EC 2.1.1.163). Catalysed by demethylmenaquinone methyltransferase / 2-methoxy-6-polyprenyl-1,4-benzoquinol methylase: Desku_1553.
  4-Hydroxybenzoate + all-trans-Polyprenyl diphosphate => 4-Hydroxy-3-polyprenylbenzoate. all-trans-Polyprenyl diphosphate + 4-Hydroxybenzoate <=> 4-Hydroxy-3-polyprenylbenzoate + Diphosphate (R05000, EC 2.5.1.39). Catalysed by 4-hydroxybenzoate polyprenyltransferase: Desku_1551.
  4-Hydroxy-3-polyprenylbenzoate => 2-Polyprenylphenol. 2-Polyprenylphenol + CO2 <=> 4-Hydroxy-3-polyprenylbenzoate (R04985, EC 4.1.1.98). Catalysed by 4-hydroxy-3-polyprenylbenzoate decarboxylase: Desku_1552; flavin prenyltransferase: Desku_2629.
  2-Methoxy-6-all-trans-polyprenyl-1,4-benzoquinol => 5-Methoxy-2-methyl-3-(all-trans-polyprenyl)benzene-1,4-diol. S-Adenosyl-L-methionine + 2-Methoxy-6-all-trans-polyprenyl-1,4-benzoquinol <=> S-Adenosyl-L-homocysteine + 5-Methoxy-2-methyl-3-(all-trans-polyprenyl)benzene-1,4-diol (R09737, EC 2.1.1.201). Catalysed by demethylmenaquinone methyltransferase / 2-methoxy-6-polyprenyl-1,4-benzoquinol methylase: Desku_1553.
  7,8-Dihydroneopterin => 6-(Hydroxymethyl)-7,8-dihydropterin. 7,8-Dihydroneopterin <=> Glycolaldehyde + 6-(Hydroxymethyl)-7,8-dihydropterin (R03504, EC 4.1.2.25). Catalysed by 7,8-dihydroneopterin aldolase/epimerase/oxygenase: Desku_0220.
  6-(Hydroxymethyl)-7,8-dihydropterin => Dihydropteroate. 6-(Hydroxymethyl)-7,8-dihydropterin + 4-Aminobenzoate <=> Dihydropteroate + H2O (R03066, EC 2.5.1.15). Catalysed by dihydropteroate synthase: Desku_0219.
  6-Hydroxymethyl-7,8-dihydropterin diphosphate => Dihydropteroate. 6-Hydroxymethyl-7,8-dihydropterin diphosphate + 4-Aminobenzoate <=> Diphosphate + Dihydropteroate (R03067, EC 2.5.1.15). Catalysed by dihydropteroate synthase: Desku_0219.
  Dihydropteroate => Dihydrofolate. ATP + Dihydropteroate + L-Glutamate <=> ADP + Orthophosphate + Dihydrofolate (R02237, EC 6.3.2.12, 6.3.2.17). Catalysed by dihydrofolate synthase / folylpolyglutamate synthase: Desku_0404.
  D-Glucose 1-phosphate => UDP-glucose. UTP + D-Glucose 1-phosphate <=> Diphosphate + UDP-glucose (R00289, EC 2.7.7.9). Catalysed by UTP--glucose-1-phosphate uridylyltransferase: Desku_3368.
  UDP-glucose => UDP-glucuronate. UDP-glucose + H2O + 2 NAD+ <=> UDP-glucuronate + 2 NADH + 2 H+ (R00286, EC 1.1.1.22). Catalysed by UDPglucose 6-dehydrogenase: Desku_1749.
  Pimelate => Pimeloyl-CoA. ATP + Pimelate + CoA <=> AMP + Diphosphate + Pimeloyl-CoA (R03209, EC 6.2.1.14). Catalysed by 6-carboxyhexanoate--CoA ligase: Desku_2247.
  Phosphoenolpyruvate => (2R)-O-Phospho-3-sulfolactate. (2R)-O-Phospho-3-sulfolactate <=> Sulfite + Phosphoenolpyruvate (R07476, EC 4.4.1.19). Catalysed by phosphosulfolactate synthase: Desku_1279.
  (2R)-O-Phospho-3-sulfolactate => (2R)-3-Sulfolactate. (2R)-O-Phospho-3-sulfolactate + H2O <=> (2R)-3-Sulfolactate + Orthophosphate (R05789, EC 3.1.3.71). Catalysed by 2-phosphosulfolactate phosphatase: Desku_1828.
  Molybdopterin => Adenylated molybdopterin. ATP + Molybdopterin <=> Diphosphate + Adenylated molybdopterin (R09726, EC 2.7.7.75). Catalysed by molybdopterin adenylyltransferase: Desku_2908.
  Adenylated molybdopterin => Molybdoenzyme molybdenum cofactor. Adenylated molybdopterin + Molybdate <=> Molybdoenzyme molybdenum cofactor + AMP + H2O (R09735, EC 2.10.1.1). Catalysed by molybdopterin molybdotransferase: Desku_2943, Desku_2944.
  8-Amino-7-(carboxyamino)nonanoate => Dethiobiotin. 8-Amino-7-(carboxyamino)nonanoate + ATP <=> Dethiobiotin + ADP + Orthophosphate (R12934, EC 6.3.3.3). Catalysed by dethiobiotin synthetase: Desku_1295.
  D-Ribose 5-phosphate + D-Glyceraldehyde 3-phosphate + L-Glutamine => Pyridoxal phosphate. D-Ribose 5-phosphate + D-Glyceraldehyde 3-phosphate + L-Glutamine <=> Pyridoxal phosphate + L-Glutamate + 3 H2O + Orthophosphate (R10089, EC 4.3.3.6). Catalysed by pyridoxal 5'-phosphate synthase pdxS subunit: Desku_0007; pyridoxal 5'-phosphate synthase pdxT subunit: Desku_0008.
  Chorismate => 4-Amino-4-deoxychorismate. Chorismate + L-Glutamine <=> 4-Amino-4-deoxychorismate + L-Glutamate (R01716, EC 2.6.1.85). Catalysed by para-aminobenzoate synthetase component II: Desku_2267; para-aminobenzoate synthetase component I: Desku_2268.
  Heme => Heme O. Heme + H2O + trans,trans-Farnesyl diphosphate <=> Heme O + Diphosphate (R07411, EC 2.5.1.141). Catalysed by heme o synthase: Desku_2162.
  GTP => 7,8-Dihydroneopterin 3'-triphosphate. GTP + H2O <=> 7,8-Dihydroneopterin 3'-triphosphate + Formate (R00424, EC 3.5.4.16). Catalysed by GTP cyclohydrolase IA: Desku_1419.
  7,8-Dihydroneopterin 3'-triphosphate => 6-Pyruvoyltetrahydropterin. 7,8-Dihydroneopterin 3'-triphosphate <=> 6-Pyruvoyltetrahydropterin + Triphosphate (R04286, EC 4.2.3.12). Catalysed by 6-pyruvoyltetrahydropterin/6-carboxytetrahydropterin synthase: Desku_1423.
  4-Methyl-5-(2-phosphooxyethyl)thiazole + 4-Amino-5-hydroxymethyl-2-methylpyrimidine diphosphate => Thiamin monophosphate. 4-Amino-5-hydroxymethyl-2-methylpyrimidine diphosphate + 4-Methyl-5-(2-phosphooxyethyl)thiazole <=> Diphosphate + Thiamin monophosphate (R03223, EC 2.5.1.3). Catalysed by thiamine-phosphate pyrophosphorylase: Desku_0543.
  NAD+ => NADP+. ATP + NAD+ <=> ADP + NADP+ (R00104, EC 2.7.1.23). Catalysed by NAD+ kinase: Desku_1925.
  6-Hydroxymethyl-7,8-dihydropterin diphosphate => N-[(7,8-Dihydropterin-6-yl)methyl]-4-(beta-D-ribofuranosyl)aniline 5'-phosphate. 6-Hydroxymethyl-7,8-dihydropterin diphosphate + 4-(beta-D-Ribofuranosyl)aniline 5'-phosphate <=> N-[(7,8-Dihydropterin-6-yl)methyl]-4-(beta-D-ribofuranosyl)aniline 5'-phosphate + Diphosphate (R10339, EC 2.5.1.105). Catalysed by 7,8-dihydropterin-6-yl-methyl-4-(beta-D-ribofuranosyl)aminobenzene 5'-phosphate synthase: Desku_2157.
  Tetrahydrofolate <=> THF-L-glutamate. ATP + Tetrahydrofolate + L-Glutamate <=> ADP + Orthophosphate + THF-L-glutamate (R00942, EC 6.3.2.17). Catalysed by dihydrofolate synthase / folylpolyglutamate synthase: Desku_0404.
  UDP-glucuronate <=> UDP-D-galacturonate (R01385, EC 5.1.3.6). Catalysed by UDP-glucuronate 4-epimerase: Desku_1748.
  5-(2-Hydroxyethyl)-4-methylthiazole => 4-Methyl-5-(2-phosphooxyethyl)thiazole. ATP + 5-(2-Hydroxyethyl)-4-methylthiazole <=> ADP + 4-Methyl-5-(2-phosphooxyethyl)thiazole (R04448, EC 2.7.1.50). Catalysed by hydroxyethylthiazole kinase: Desku_2363.
  L-Methionine => S-Adenosyl-L-methionine. Orthophosphate + Diphosphate + S-Adenosyl-L-methionine <=> ATP + L-Methionine + H2O (R00177, EC 2.5.1.6). Catalysed by S-adenosylmethionine synthetase: Desku_3358.
  Nicotinamide => Nicotinate. Nicotinamide + H2O <=> Nicotinate + Ammonia (R01268, EC 3.5.1.19). Catalysed by nicotinamidase/pyrazinamidase: Desku_1472.
  Nicotinate => Nicotinate D-ribonucleotide. Nicotinate D-ribonucleotide + Diphosphate + ADP + Orthophosphate <=> Nicotinate + 5-Phospho-alpha-D-ribose 1-diphosphate + ATP + H2O + H+ (R01724, EC 6.3.4.21). Catalysed by nicotinate phosphoribosyltransferase: Desku_1248.
  Cob(I)alamin => Cobamide coenzyme. ATP + Cob(I)alamin <=> Triphosphate + Cobamide coenzyme (R01492, EC 2.5.1.17). Catalysed by cob(I)alamin adenosyltransferase: Desku_0045, Desku_1209.
  L-Cysteine => [Enzyme]-S-sulfanylcysteine. [Enzyme]-cysteine + L-Cysteine <=> [Enzyme]-S-sulfanylcysteine + L-Alanine (R07460, EC 2.8.1.7). Catalysed by cysteine desulfurase: Desku_2031.
  THF-polyglutamate <=> THF-polyglutamate. ATP + THF-polyglutamate(n) + L-Glutamate <=> ADP + Orthophosphate + THF-polyglutamate(n+1) (R04241, EC 6.3.2.17). Catalysed by dihydrofolate synthase / folylpolyglutamate synthase: Desku_0404.

[Other genes on the map]
  Desku_0221: 2-amino-4-hydroxy-6-hydroxymethyldihydropteridine pyrophosphokinase [K00950; EC 2.7.6.3]

This pathway is Biosynthesis of cofactors - Desulfofundulus kuznetsovii.
KEGG pathway dku01240
Class: Pathway map

[Modules complete in this genome]
  Adenine ribonucleotide biosynthesis, IMP => ADP,ATP (M00049)
  Pyrimidine ribonucleotide biosynthesis, UMP => UDP/UTP,CDP/CTP (M00052)
  C1-unit interconversion, prokaryotes (M00140)
  Coenzyme A biosynthesis, pantothenate => CoA (M00120)
  Biotin biosynthesis, pimeloyl-ACP/CoA => biotin (M00123)
  Biotin biosynthesis, BioW pathway, pimelate => pimeloyl-CoA => biotin (M00577)
  Heme biosynthesis, archaea, siroheme => heme (M00847)
  Pyridoxal phosphate biosynthesis, R5P + glyceraldehyde-3P + glutamine => pyridoxal-P (M00916)
  Cobalamin biosynthesis, anaerobic, uroporphyrinogen III => sirohydrochlorin => cobyrinate a,c-diamide (M00924)
